A KEGG organism pathway
Organism: Paenibacillus sp. IHB B 3084 (Prokaryotes > Bacteria > Bacilli > Paenibacillus)
The steps and any description are KEGG's general ones. This genome's genes are matched to them by orthology.

## Reactions
  Phosphoenolpyruvate <=> 3-Phosphonopyruvate (R00661, EC 5.4.2.9). Catalysed by phosphoenolpyruvate phosphomutase: ASL14_12565.
  3-Phosphonopyruvate => Phosphonoacetaldehyde. 3-Phosphonopyruvate <=> Phosphonoacetaldehyde + CO2 (R04053, EC 4.1.1.82). Catalysed by phosphonopyruvate decarboxylase: ASL14_12570.
  Phosphonoacetaldehyde => Acetaldehyde. Phosphonoacetaldehyde + H2O <=> Acetaldehyde + Orthophosphate (R00747, EC 3.11.1.1). Catalysed by phosphonoacetaldehyde hydrolase: ASL14_05445, ASL14_09465.
  alpha-D-Ribose 1,2-cyclic phosphate 5-phosphate => D-Ribose 1,5-bisphosphate. alpha-D-Ribose 1,2-cyclic phosphate 5-phosphate + H2O <=> D-Ribose 1,5-bisphosphate (R10205, EC 3.1.4.55). Catalysed by phosphoribosyl 1,2-cyclic phosphate phosphodiesterase: ASL14_04830.
  2-Aminoethylphosphonate => Phosphonoacetaldehyde. 2-Aminoethylphosphonate + Pyruvate <=> Phosphonoacetaldehyde + L-Alanine (R04152, EC 2.6.1.37). Catalysed by 2-aminoethylphosphonate-pyruvate transaminase: ASL14_05450, ASL14_12575.
  (1R)-(2-Amino-1-hydroxyethyl)phosphonate => Phosphonoacetaldehyde. (1R)-(2-Amino-1-hydroxyethyl)phosphonate <=> Phosphonoacetaldehyde + Ammonia (R13195, EC 4.3.1.33). Catalysed by (R)-1-hydroxy-2-aminoethylphosphonate ammonia-lyase: ASL14_05440.

This pathway is Phosphonate and phosphinate metabolism - Paenibacillus sp. IHB B 3084.
KEGG pathway paih00440
Class: Metabolism > Metabolism of other amino acids

Natural products containing carbon-phosphorous bonds, so-called C-P compounds, are derivatives of phosphonate and phosphinate with substitution of alkyl group for hydrogen of phosphorus-hydrogen bonds. C-P compounds have been found in many organisms, but only protists and bacteria, mostly Actinobacteria, have biosynthetic capacity. A common reaction in the biosynthetic pathway is C-P bond forming reaction from phosphoenolpyruvate (PEP) to phosphonopyruvate (PnPy) catalyzed by PEP phosphomutase. 2-Aminoethylphosphonate (AEP) is the most abundant C-P compound in the natural world. AEP derivatives include phosphonoprotein, phosphonoglycan, and phosphonolipid. Other known C-P compounds are bioactive substances used in medicine (antibiotics) and agriculture (herbicide) such as fosfomycin, FR-33289, rhizocticin, and bialaphos.
